One subsystem of Model Exported from COBRA Toolbox (emilpaulitz/PCM), a genome-scale metabolic model of an organism or community that the file does not name: 29 reactions and 10 genes.

1. 2-(3'-methylthio)propylmalate hydroxymutase
   2-(3'-Methylthio)propylmalic acid => 3-(3'-Methylthio)propylmalic acid  (chloroplast)
   Genes: ATTsu_0_2G42270
   Note: Imported from aragem model, gpr from Uniprot

2. 2-(3'-methylthio)propylmalate hydroxymutase
   2-(3'-Methylthio)propylmalic acid => 3-(3'-Methylthio)propylmalic acid  (chloroplast)
   Genes: ATTsu_0_3G54330
   Note: Imported from aragem model, gpr from Uniprot

3. 2-(3'-methylthio)propylmalate hydroxymutase
   2-(3'-Methylthio)propylmalic acid => 3-(3'-Methylthio)propylmalic acid  (chloroplast)
   Genes: ATTsu_0_4G20580
   Note: Imported from aragem model, gpr from Uniprot

4. 2-(3'-methylthio)butylmalate hydroxymutase
   2-(4'-Methylthio)butylmalic acid => 3-(4'-Methylthio)butylmalic acid  (chloroplast)
   Genes: ATTsu_0_2G42270
   Note: Imported from aragem model, gpr from Uniprot

5. 2-(3'-methylthio)butylmalate hydroxymutase
   2-(4'-Methylthio)butylmalic acid => 3-(4'-Methylthio)butylmalic acid  (chloroplast)
   Genes: ATTsu_0_3G54330
   Note: Imported from aragem model, gpr from Uniprot

6. 2-(3'-methylthio)butylmalate hydroxymutase
   2-(4'-Methylthio)butylmalic acid => 3-(4'-Methylthio)butylmalic acid  (chloroplast)
   Genes: ATTsu_0_4G20580
   Note: Imported from aragem model, gpr from Uniprot

7. 2-(3'-methylthio)pentylmalate hydroxymutase
   2-(5'-Methylthio)pentylmalic acid => 3-(5'-Methylthio)pentylmalic acid  (chloroplast)
   Genes: ATTsu_0_2G42270
   Note: Imported from aragem model, gpr from Uniprot

8. 2-(3'-methylthio)pentylmalate hydroxymutase
   2-(5'-Methylthio)pentylmalic acid => 3-(5'-Methylthio)pentylmalic acid  (chloroplast)
   Genes: ATTsu_0_3G54330
   Note: Imported from aragem model, gpr from Uniprot

9. 2-(3'-methylthio)pentylmalate hydroxymutase
   2-(5'-Methylthio)pentylmalic acid => 3-(5'-Methylthio)pentylmalic acid  (chloroplast)
   Genes: ATTsu_0_4G20580
   Note: Imported from aragem model, gpr from Uniprot

10. 2-(3'-methylthio)hexylmalate hydroxymutase
   2-(6'-Methylthio)hexylmalic acid => 3-(6'-Methylthio)hexylmalic acid  (chloroplast)
   Genes: ATTsu_0_2G42270
   Note: Imported from aragem model, gpr from Uniprot

11. 2-(3'-methylthio)hexylmalate hydroxymutase
   2-(6'-Methylthio)hexylmalic acid => 3-(6'-Methylthio)hexylmalic acid  (chloroplast)
   Genes: ATTsu_0_3G54330
   Note: Imported from aragem model, gpr from Uniprot

12. 2-(3'-methylthio)hexylmalate hydroxymutase
   2-(6'-Methylthio)hexylmalic acid => 3-(6'-Methylthio)hexylmalic acid  (chloroplast)
   Genes: ATTsu_0_4G20580
   Note: Imported from aragem model, gpr from Uniprot

13. 2-(3'-methylthio)heptylmalate hydroxymutase
   2-(7'-Methylthio)heptylmalic acid => 3-(7'-Methylthio)heptylmalic acid  (chloroplast)
   Genes: ATTsu_0_2G42270
   Note: Imported from aragem model, gpr from Uniprot

14. 2-(3'-methylthio)heptylmalate hydroxymutase
   2-(7'-Methylthio)heptylmalic acid => 3-(7'-Methylthio)heptylmalic acid  (chloroplast)
   Genes: ATTsu_0_3G54330
   Note: Imported from aragem model, gpr from Uniprot

15. 2-(3'-methylthio)heptylmalate hydroxymutase
   2-(7'-Methylthio)heptylmalic acid => 3-(7'-Methylthio)heptylmalic acid  (chloroplast)
   Genes: ATTsu_0_4G20580
   Note: Imported from aragem model, gpr from Uniprot

16. L-Leucine:2-oxoglutarate aminotransferase, EC 2.6.1.42
   alpha-Ketoglutarate, 2-Oxoglutarate + L-Leucine => Glutamate + 4-Methyl-2-oxopentanoate  (chloroplast)
   Genes: ATTsu_0_3G45470

17. L-Leucine:2-oxoglutarate aminotransferase (reversible), EC 2.6.1.42
   Glutamate + 4-Methyl-2-oxopentanoate => alpha-Ketoglutarate, 2-Oxoglutarate + L-Leucine  (chloroplast)
   Genes: ATTsu_0_3G45470

18. L-Valine:2-oxoglutarate aminotransferase, EC 2.6.1.42
   alpha-Ketoglutarate, 2-Oxoglutarate + L-Valine => Glutamate + 3-Methyl-2-oxobutanoate  (chloroplast)
   Genes: ATTsu_0_3G45470

19. L-Valine:2-oxoglutarate aminotransferase (reversible), EC 2.6.1.42
   Glutamate + 3-Methyl-2-oxobutanoate => alpha-Ketoglutarate, 2-Oxoglutarate + L-Valine  (chloroplast)
   Genes: ATTsu_0_3G45470

20. L-Isoleucine:2-oxoglutarate aminotransferase, EC 2.6.1.42
   alpha-Ketoglutarate, 2-Oxoglutarate + H+, proton + L-Isoleucine => Glutamate + (S)-3-Methyl-2-oxopentanoic acid  (chloroplast)
   Genes: ATTsu_0_3G45470

21. L-Isoleucine:2-oxoglutarate aminotransferase (reversible), EC 2.6.1.42
   Glutamate + (S)-3-Methyl-2-oxopentanoic acid => alpha-Ketoglutarate, 2-Oxoglutarate + H+, proton + L-Isoleucine  (chloroplast)
   Genes: ATTsu_0_3G45470

22. L-methionine:2-oxo-acid aminotransferase
   L-Methionine + 2-Oxo acid => L-Amino acid + 4-Methylthio-2-oxobutanoic acid  (chloroplast)
   Genes: ATTsu_0_3G45470
   Note: Evidence and GPR from Uniprot or BRENDA

23. tetrahomomethionine:2-oxo-acid aminotransferase
   L-Amino acid + 2-Oxo-8-methylthiooctanoic acid => 2-Oxo acid + Tetrahomomethionine  (chloroplast)
   Genes: ATTsu_0_2G17650
   Note: Imported from aragem model, gpr from Uniprot

24. tetrahomomethionine:2-oxo-acid aminotransferase
   L-Amino acid + 2-Oxo-8-methylthiooctanoic acid => 2-Oxo acid + Tetrahomomethionine  (chloroplast)
   Genes: ATTsu_0_2G22060
   Note: Imported from aragem model, gpr from Uniprot

25. tetrahomomethionine:2-oxo-acid aminotransferase
   L-Amino acid + 2-Oxo-8-methylthiooctanoic acid => 2-Oxo acid + Tetrahomomethionine  (chloroplast)
   Genes: ATTsu_0_2G28260
   Note: Imported from aragem model, gpr from Uniprot

26. tetrahomomethionine:2-oxo-acid aminotransferase
   L-Amino acid + 2-Oxo-8-methylthiooctanoic acid => 2-Oxo acid + Tetrahomomethionine  (chloroplast)
   Genes: ATTsu_0_3G45470
   Note: Imported from aragem model, gpr from Uniprot

27. tetrahomomethionine:2-oxo-acid aminotransferase
   L-Amino acid + 2-Oxo-8-methylthiooctanoic acid => 2-Oxo acid + Tetrahomomethionine  (chloroplast)
   Genes: ATTsu_0_4G39200
   Note: Imported from aragem model, gpr from Uniprot

28. tetrahomomethionine:2-oxo-acid aminotransferase
   L-Amino acid + 2-Oxo-8-methylthiooctanoic acid => 2-Oxo acid + Tetrahomomethionine  (chloroplast)
   Genes: ATTsu_0_4G42940
   Note: Imported from aragem model, gpr from Uniprot

29. tetrahomomethionine:2-oxo-acid aminotransferase
   L-Amino acid + 2-Oxo-8-methylthiooctanoic acid => 2-Oxo acid + Tetrahomomethionine  (chloroplast)
   Genes: ATTsu_0_5G56660
   Note: Imported from aragem model, gpr from Uniprot

Subsystem: Glucosinolate biosynthesis